AGORA2 Helicobacter pylori GAM83T: Purine synthesis
Organism: Helicobacter pylori GAM83T
4 reactions and 4 genes.
Reactions are grouped by the subsystem they have in other AGORA2 strains.

- N6-(1,2-Dicarboxyethyl)-AMP <-> AMP + Fumarate in the cytoplasm. adenylsuccinate lyase (EC 4.3.2.2), encoded by WP_000893864.1 or HMPREF1428_RS08725 or HMPREF1428_RS08725 or WP_000893864.1.
- (S)-2-[5-Amino-1-(5-phospho-D-ribosyl)imidazole-4-carboxamido]succinate <-> 5-Amino-1-(5-Phospho-D-ribosyl)imidazole-4-carboxamide + Fumarate in the cytoplasm. adenylosuccinate lyase (EC 4.3.2.2), encoded by WP_000893864.1 or HMPREF1428_RS08725 or WP_000893864.1 or HMPREF1428_RS08725.
- ATP + Glycine + 5-Phospho-beta-D-ribosylamine -> ADP + N1-(5-Phospho-D-ribosyl)glycinamide + H+ + phosphate in the cytoplasm. phosphoribosylglycinamide synthetase (EC 6.3.4.13), encoded by 1159056.3.27.peg.
- ATP + 2-(Formamido)-N1-(5-phospho-D-ribosyl)acetamidine -> ADP + 5-amino-1-(5-phospho-D-ribosyl)imidazole + 2 H+ + phosphate in the cytoplasm. phosphoribosylaminoimidazole synthase (EC 6.3.3.1), encoded by 1159056.3.287_11.peg.

Genes: WP_000893864.1, HMPREF1428_RS08725, 1159056.3.27.peg, 1159056.3.287_11.peg